One subsystem of KBase model GCF_001514455.1, a genome-scale metabolic model of Serratia fonticola: 3 reactions and 2 genes.
The model file names no subsystems; reactions are grouped by the subsystem or pathway that their identifiers have in BiGG, VMH, KEGG or MetaCyc, so a group may be only a fragment of its pathway.

1. GTP 7,8-8,9-dihydrolase, EC 3.5.4.16
   H2O + GTP → Formate + H+ + 7,8-Dihydroneopterin 3'-triphosphate  (cytosol)
   Genes: AV650_RS12480

2. ATP:2,3-dihydroxybenzoate adenylyltransferase, EC 2.7.7.58
   ATP + 2,3-Dihydroxybenzoate ⇌ PPi + (2,3-Dihydroxybenzoyl)adenylate  (cytosol)
   Genes: AV650_RS22540

3. 1,4-dihydroxy-2-naphthoate octaprenyltransferase, EC 2.5.1.74
   1-4-Dihydroxy-2-naphthoate + Farnesylfarnesylgeraniol → CO2 + PPi + 2-Demethylmenaquinol 8  (cytosol)

Subsystem: superpathway of chorismate metabolism